# Cardiolipin Biosynthesis CL(i-14:0/15:0/18:2(9Z,11Z)/21:0) (SMP0312169, PW317827)

Organism: Mus musculus
Category: Metabolite Pathway / Metabolic
Propagated by homology from PW234777

## Summary
Cardiolipin (CL) is an important component of the inner mitochondrial membrane where it constitutes about 20% of the total lipid composition. It is essential for the optimal function of numerous enzymes that are involved in mitochondrial energy metabolism (Wikipedia). Cardiolipin biosynthesis occurs mainly in the mitochondria, but there also exists an alternative synthesis route for CDP-diacylglycerol that takes place in the endoplasmic reticulum. This second route may supplement this pathway. All membrane-localized enzymes are coloured dark green in the image. First, dihydroxyacetone phosphate (or glycerone phosphate) from glycolysis is used by the cytosolic enzyme glycerol-3-phosphate dehydrogenase [NAD(+)] to synthesize sn-glycerol 3-phosphate. Second, the mitochondrial outer membrane enzyme glycerol-3-phosphate acyltransferase esterifies an acyl-group to the sn-1 position of sn-glycerol 3-phosphate to form 1-acyl-sn-glycerol 3-phosphate (lysophosphatidic acid or LPA). Third, the enzyme 1-acyl-sn-glycerol-3-phosphate acyltransferase converts LPA into phosphatidic acid (PA or 1,2-diacyl-sn-glycerol 3-phosphate) by esterifying an acyl-group to the sn-2 position of the glycerol backbone. PA is then transferred to the inner mitochondrial membrane to continue cardiolipin synthesis. Fourth, magnesium-dependent phosphatidate cytidylyltransferase catalyzes the conversion of PA into CDP-diacylglycerol. Fifth, CDP-diacylglycerol--glycerol-3-phosphate 3-phosphatidyltransferase synthesizes phosphatidylglycerophosphate (PGP). Sixth, phosphatidylglycerophosphatase and protein-tyrosine phosphatase dephosphorylates PGP to form phosphatidylglycerol (PG). Last, cardiolipin synthase catalyzes the synthesis of cardiolipin by transferring a phosphatidyl group from a second CDP-diacylglycerol to PG. It requires a divalent metal cation cofactor.

## Proteins
Glycerol-3-phosphate dehydrogenase [NAD(+)], cytoplasmic (Gpd1, P13707); Glycerol-3-phosphate dehydrogenase [NAD(+)], cytoplasmic (Gpd1, Q5DTS5); 1-Acyl-sn-glycerol-3-phosphate acyltransferase epsilon (Agpat5, Q9D1E8); 1-acyl-sn-glycerol-3-phosphate acyltransferase epsilon (Agpat5, Q8CGN6); Phosphatidate cytidylyltransferase 2 (Cds2, Q99L43); Phosphatidate cytidylyltransferase 2 (Cds2, Q6NSU1); CDP-diacylglycerol--glycerol-3-phosphate 3-phosphatidyltransferase, mitochondrial (Pgs1, Q8BHF7); CDP-diacylglycerol--glycerol-3-phosphate 3-phosphatidyltransferase, mitochondrial (Pgs1, Q8R4R7); Phosphatidylglycerophosphatase and protein-tyrosine phosphatase 1 (Ptpmt1, Q66GT5); Phosphatidylglycerophosphatase and protein-tyrosine phosphatase 1 (Ptpmt1, Q9D622); Glycerol-3-phosphate acyltransferase; Cardiolipin synthase

## Genes in the diagram
Gpam, Crls1

## Metabolites
Coenzyme A; Cytidine monophosphate; Cytidine triphosphate; Dihydroxyacetone phosphate; Glycerol 3-phosphate; Hydrogen Ion; Isotetradecanoyl-CoA; LysoPA(i-14:0/0:0); NAD; NADH; Pentadecanoyl-CoA; PG(16:0/16:0); Phosphate; Pyrophosphate; Water

## Reactions among these elements
1. Dihydroxyacetone phosphate + NADH => Glycerol 3-phosphate + NAD; catalyst: Glycerol-3-phosphate dehydrogenase [NAD(+)], cytoplasmic (Gpd1)
2. Isotetradecanoyl-CoA + Glycerol 3-phosphate => Coenzyme A + LysoPA(i-14:0/0:0); catalyst: Glycerol-3-phosphate acyltransferase

## References
PMID 3027100, PMID 3755721, PMID 3015943, PMID 1721057, PMID 16682971, PMID 16141072